KBase model GCF_000196815.1, a genome-scale metabolic model of Nitrospira defluvii: subsystems with one or two reactions
The model file names no subsystems; reactions are grouped by the subsystem or pathway that their identifiers have in BiGG, VMH, KEGG or MetaCyc, so a group may be only a fragment of its pathway.

Benzoate degradation
- NADP + (S)-3-Hydroxybutyryl-CoA <=> NADPH + H+ + Acetoacetyl-CoA in the cytosol. (S)-3-Hydroxybutanoyl-CoA:NADP+ oxidoreductase (EC 1.1.1.157), encoded by NIDE_RS14285.
- H2O + 3-oxoadipate-enol-lactone => H+ + 3-Oxoadipate in the cytosol. 4-Carboxymethylbut-3-en-4-olide enol-lactonohydrolase (EC 3.1.1.24), encoded by NIDE_RS16265.

Cysteine Metabolism
- H2O + ATP + GTP + Sulfate <=> Phosphate + PPi + GDP + H+ + APS in the cytosol. Sulfate adenyltransferase, encoded by NIDE_RS01900 and NIDE_RS01895 and NIDE_RS17215.
- H2S2O3 + O-Acetyl-L-serine + trdrd => Acetate + H+ + Sulfite + L-Cysteine + trdox in the cytosol. O3-acetyl-L-serine:thiosulfate 2-amino-2-carboxyethyltransferase (reducing, L-cysteine-forming) (EC 2.5.1.47, 2.5.1.49), encoded by NIDE_RS08350.

Phenylalanine metabolism
- H2O + H+ + 2-Phenylacetamide <=> NH3 + PACT in the cytosol. 2-phenylacetamide amidohydrolase (EC 3.5.1.4), encoded by NIDE_RS14715.
- 2-Oxoglutarate + L-Phenylalanine <=> L-Glutamate + Phenylpyruvate in the cytosol. L-Phenylalanine:2-oxoglutarate aminotransferase (EC 2.6.1.1, 2.6.1.5, 2.6.1.57), encoded by NIDE_RS01940.

superpathway of (Kdo)2-lipid A biosynthesis
- D-Arabinose5-phosphate <=> D-Ribulose5-phosphate in the cytosol. D-arabinose-5-phosphate aldose-ketose-isomerase (EC 5.3.1.13), encoded by NIDE_RS11735.

(aminomethyl)phosphonate degradation
- H2O + PPi => 2 Phosphate + H+ in the cytosol. diphosphate phosphohydrolase (EC 3.6.1.1), encoded by NIDE_RS16645.

Taurine and hypotaurine metabolism
- ATP + Acetate <=> ADP + Acetylphosphate in the cytosol. ATP:acetate phosphotransferase (EC 2.7.2.1, 2.7.2.15), encoded by NIDE_RS16095.

Transport, Vacuolar
- H2O [cytosol] => H2O [extracellular space]. H2Ot5, no gene assigned.

Inositol phosphate metabolism
- H2O + Inositol 1-phosphate => Phosphate + L-Inositol in the cytosol. 1D-myo-Inositol 1-phosphate phosphohydrolase (EC 3.1.3.25), encoded by NIDE_RS00745.
- H2O + Inositol 4-phosphate => Phosphate + L-Inositol in the cytosol. 1D-myo-Inositol 4-phosphate phosphohydrolase (EC 3.1.3.25), encoded by NIDE_RS00745.

Purine and Pyrimidine Biosynthesis
- S-Dihydroorotate + Menaquinone 8 => Orotate + Menaquinol 8 in the cytosol. dihydroorotic acid (menaquinone-8) (EC 1.3.3.1), encoded by NIDE_RS05035.

catechol degradation to beta-ketoadipate
- Muconolactone <=> H+ + cis,cis-Muconate in the cytosol. 2,5-Dihydro-5-oxofuran-2-acetate lyase (decyclizing) (EC 5.5.1.1), encoded by NIDE_RS06680 and NIDE_RS05275.

superpathway of phospholipid biosynthesis I (bacteria)
- Glycerol-3-phosphate + strcoa => CoA + 1-octadecanoyl-sn-glycerol 3-phosphate in the cytosol. acyl-CoA:sn-glycerol-3-phosphate 1-O-acyltransferase (EC 2.3.1.15), encoded by NIDE_RS11745 and NIDE_RS03640.

Peptidoglycan Metabolism
- ATP + NH3 + Undecaprenyl-diphospho-N-acetylmuramoyl-(N-acetylglucosamine)-L-alanyl-D-glutamyl-L-lysyl-D-alanyl-D-alanine => ADP + Phosphate + H+ + Undecaprenyl-diphospho-N-acetylmuramoyl-(N-acetylglucosamine)-L-alanyl-D-glutaminyl-L-lysyl-D-alanyl-D-alanine in the cytosol. Undecaprenyl-diphospho-N-acetylmuramoyl-(N-acetylglucosamine)- (EC 6.3.1.2), encoded by NIDE_RS06315.

Aminobenzoate degradation
- H2O + Benzamide => NH3 + Benzoate in the cytosol. Acylamide aminohydrolase (EC 3.5.1.4), encoded by NIDE_RS14715.
- H2O + 4-Nitrophenyl phosphate => Phosphate + PNP in the cytosol. 4-Nitrophenyl phosphate phosphohydrolase (EC 3.1.3.1, 3.1.3.2, 3.1.3.41), encoded by NIDE_RS15805.

Lipoic acid metabolism
- ATP + Lipoate <=> PPi + Lipoyl-AMP in the cytosol. ATP:lipoate adenylyltransferase (EC 2.7.7.63), encoded by NIDE_RS04460 and NIDE_RS03795.

superpathway of chorismate metabolism
- H2O + GTP => Formate + H+ + 7,8-Dihydroneopterin 3'-triphosphate in the cytosol. GTP 7,8-8,9-dihydrolase (EC 3.5.4.16), encoded by NIDE_RS16270.
- 1-4-Dihydroxy-2-naphthoate + Farnesylfarnesylgeraniol => CO2 + PPi + 2-Demethylmenaquinol 8 in the cytosol. 1,4-dihydroxy-2-naphthoate octaprenyltransferase (EC 2.5.1.74), no gene assigned.

Citric Acid Cycle
- Fumarate + Menaquinol 8 <=> Succinate + Menaquinone 8 in the cytosol. fumarate reductase (EC 1.3.99.1), encoded by (NIDE_RS03860 and NIDE_RS01425) or (NIDE_RS03860 and NIDE_RS01425 and NIDE_RS11540).
- Fumarate + 2-Demethylmenaquinol 8 <=> Succinate + 2-Demethylmenaquinone 8 in the cytosol. fumarate reductase (EC 1.3.99.1), encoded by (NIDE_RS03860 and NIDE_RS01425) or (NIDE_RS01425 and NIDE_RS03860 and NIDE_RS11540).

Oxidoreduction of electron transfer metabolites
- NADH [cytosol] + 4.5 H+ [cytosol] + Ubiquinone-8 [cytosol] <=> NAD [cytosol] + 3.5 H+ [extracellular space] + Ubiquinol-8 [cytosol]. NADH dehydrogenase (ubiquinone-8 & 3.5 protons) (EC 1.6.5.3), encoded by NIDE_RS01060 and NIDE_RS02795 and NIDE_RS02800 and NIDE_RS01075 and NIDE_RS02790 and NIDE_RS01030 and NIDE_RS02805 and NIDE_RS20120 and NIDE_RS02825 and NIDE_RS02845 and NIDE_RS01070 and NIDE_RS02835 and NIDE_RS20005 and NIDE_RS01025 and NIDE_RS02840 and NIDE_RS01045 and NIDE_RS01050 and NIDE_RS02820 and NIDE_RS02785 and NIDE_RS02815 and NIDE_RS01035 and NIDE_RS16290 and NIDE_RS01040 and NIDE_RS01065 and NIDE_RS01080 and NIDE_RS02810.

rubber biosynthesis
- Isopentenyldiphosphate + Farnesyldiphosphate => PPi + H+ + trans,trans,cis-Geranylgeranyl diphosphate in the cytosol. Farnesyl diphosphate:Isopentenyl diphosphate farnesyl cistransferase (EC 2.5.1.-), encoded by NIDE_RS06990.

Lipid A-core biosynthesis (E. coli K-12)
- 3 H+ + kdo2-lipid a + ADP-L-glycero-D-manno-heptose => ADP + heptosyl-kdo2-lipidA in the cytosol. heptosyltransferase I (LPS core synthesis) (EC 2.4.-.-), no gene assigned.
- ADP-L-glycero-D-manno-heptose + heptosyl-kdo2-lipidA <=> ADP + heptosyl-heptosyl-kdo2-lipidA in the cytosol. heptosyltransferase II (LPS core synthesis) (EC 2.-.-.-), encoded by NIDE_RS13850.

Lipids
- NADH + H+ + (2E)-Hexadecenoyl-CoA => NAD + Palmitoyl-CoA in the cytosol. acyl-CoA dehydrogenase (hexadecanoyl-CoA), encoded by NIDE_RS14345.
- 12 NADPH + Acetyl-CoA + 17 H+ + 6 Malonyl-CoA => 5 H2O + 12 NADP + 7 CoA + 6 CO2 + Myristic acid in the cytosol. b-ketoacyl synthetase (n-C14:0), no gene assigned.

D-Glutamine and D-glutamate metabolism
- ATP + L-Alanine + UDP-MurNAc => ADP + Phosphate + H+ + UDP-N-acetylmuramoyl-L-alanine in the cytosol. UDP-N-acetylmuramate:L-alanine ligase (ADP-forming) (EC 6.3.2.8), encoded by NIDE_RS03495.
- ATP + D-Glutamate + UDP-N-acetylmuramoyl-L-alanine => ADP + Phosphate + H+ + UDP-N-acetylmuramoyl-L-alanyl-D-glutamate in the cytosol. UDP-N-acetylmuramoyl-L-alanine:D-glutamate ligase(ADP-forming) (EC 6.3.2.9), encoded by NIDE_RS03480.

heterolactic fermentation
- NAD + 6-Phospho-D-gluconate <=> NADH + CO2 + D-Ribulose5-phosphate in the cytosol. rxn11040 (EC 1.1.1.343, 1.1.1.44), encoded by NIDE_RS10080.

ATP biosynthesis
- ADP [cytosol] + Phosphate [cytosol] + 4 H+ [extracellular space] <=> H2O [cytosol] + ATP [cytosol] + 3 H+ [cytosol]. F(1)-ATPase (EC 3.6.3.14, 7.1.2.2), encoded by NIDE_RS01705 and NIDE_RS01715 and NIDE_RS01695 and NIDE_RS01710 and NIDE_RS01700 and NIDE_RS17070.

adenosylcobalamin biosynthesis II (aerobic)
- S-Adenosyl-L-methionine + UroporphyrinogenIII <=> S-Adenosyl-homocysteine + H+ + Precorrin 1 in the cytosol. S-adenosyl-L-methionine:uroporphyrinogen-III C-methyltransferase (EC 2.1.1.107), encoded by NIDE_RS20550 and NIDE_RS12585.
- S-Adenosyl-L-methionine + Precorrin 1 <=> S-Adenosyl-homocysteine + Precorrin 2 in the cytosol. S-adenosyl-L-methionine:precorrin-1 C-methyltransferase (EC 2.1.1.107), encoded by NIDE_RS20550 and NIDE_RS12585.

Butanoate metabolism
- ATP + CoA + Acetoacetate => PPi + AMP + H+ + Acetoacetyl-CoA in the cytosol. Acetoacetate:CoA ligase (AMP-forming) (EC 6.2.1.16), encoded by NIDE_RS14235 and NIDE_RS09835 and NIDE_RS05470 and NIDE_RS09885 and NIDE_RS20565 and NIDE_RS09895 and NIDE_RS12345 and NIDE_RS07995 and NIDE_RS14340 and NIDE_RS09880.

aerobic respiration I (cytochrome c)
- NADH + H+ + Ubiquinone-8 => NAD + Ubiquinol-8 in the cytosol. dihydronicotinamide adenine dinucleotide-coenzyme Q reductase (EC 1.6.5.2, 1.6.5.3, 1.6.5.9), encoded by NIDE_RS00130 or (NIDE_RS08125 and NIDE_RS20000).
- Succinate + Ubiquinone-8 <=> Fumarate + Ubiquinol-8 in the cytosol. fumarate reductase complex (i.e. FRD, involved in anaerobic respiration, repressed in aerobic respiration) (EC 1.3.5.1, 1.3.99.1), encoded by (NIDE_RS01425 and NIDE_RS03860) or (NIDE_RS03860 and NIDE_RS01425 and NIDE_RS11540).

acetoin degradation
- NAD + CoA + ACTN <=> NADH + Acetyl-CoA + H+ + Acetaldehyde in the cytosol. acetyl-CoA:acetoin O-acetyltransferase (EC 2.3.1.190), encoded by NIDE_RS17570 and NIDE_RS17560 and NIDE_RS17565.

enterobacterial common antigen biosynthesis
- UDP-N-acetylglucosamine + Undecaprenylphosphate <=> UMP + Undecaprenyl diphospho N-acetyl-glucosamine in the cytosol. UDP-N-acetyl-D-glucosamine:undecaprenyl-phosphate N-acetyl-D-glucosamine phosphotransferase (EC 2.7.8.33), encoded by NIDE_RS15645 and NIDE_RS20650.

pyruvate fermentation to hexanol (engineered)
- NADH + H+ + (2E)-Hexenoyl-CoA => NAD + Hexanoyl-CoA in the cytosol. trans-2-hexenoyl-CoA  reductase (NAD+) (EC 1.3.1.44), encoded by NIDE_RS14345.

Phosphonate and phosphinate metabolism
- Pyruvate + Ciliatine <=> L-Alanine + Phosphonoacetaldehyde in the cytosol. (2-Aminoethyl)phosphonate:pyruvate aminotransferase (EC 2.6.1.37), encoded by NIDE_RS03360.

long-chain fatty acid activation
- ATP + CoA + ocdca => PPi + AMP + H+ + strcoa in the cytosol. acyl-coenzyme A ligase (EC 6.2.1.3), encoded by NIDE_RS14235 and NIDE_RS09835 and NIDE_RS05470 and NIDE_RS09885 and NIDE_RS20565 and NIDE_RS09895 and NIDE_RS12345 and NIDE_RS07995 and NIDE_RS14340 and NIDE_RS09880.
- ATP + CoA + Myristic acid => PPi + AMP + H+ + Myristoyl-CoA in the cytosol. acyl-coenzyme A ligase (EC 6.2.1.3), encoded by NIDE_RS14235 and NIDE_RS09835 and NIDE_RS05470 and NIDE_RS09885 and NIDE_RS20565 and NIDE_RS09895 and NIDE_RS12345 and NIDE_RS07995 and NIDE_RS14340 and NIDE_RS09880.

Synthesis and degradation of ketone bodies
- HMG-CoA <=> Acetyl-CoA + Acetoacetate in the cytosol. (S)-3-hydroxy-3-methylglutaryl-CoA acetoacetate-lyase (acetyl-CoA-forming) (EC 4.1.3.4), encoded by NIDE_RS14315.

Carbon fixation pathways in prokaryotes
- Fumarate + FADH2 => FAD + Succinate + H+ in the cytosol. Succinate:(acceptor) oxidoreductase (EC 1.3.99.1), encoded by NIDE_RS01425 and NIDE_RS03860 and NIDE_RS11540.

Glycerolipid metabolism
- NAD + Glycerol <=> NADH + H+ + D-Glyceraldehyde in the cytosol. Glycerol:NAD+ oxidoreductase (EC 1.1.1.-, 1.1.1.1, 1.1.1.21), encoded by NIDE_RS19390 and NIDE_RS12740.
- H2O + NAD + D-Glyceraldehyde => NADH + 2 H+ + Glycerate in the cytosol. D-Glyceraldehyde:NAD+ oxidoreductase (EC 1.2.1.3), encoded by NIDE_RS18115.

Styrene degradation
- H2O + Acrylamide => NH3 + Acrylate in the cytosol. AMID5 (EC 3.5.1.4), encoded by NIDE_RS14715.

trehalose biosynthesis I
- UDP-glucose + D-glucose-6-phosphate <=> UDP + Trehalose 6-phosphate in the cytosol. UDPglucose:D-glucose-6-phosphate 1-alpha-D-glucosyltransferase (EC 2.4.1.15), encoded by NIDE_RS08665 and NIDE_RS00680.

Nucleotide Metabolism
- AMP + Triphosphate <=> ADP + PPi in the cytosol. adenylate kinase (Inorganic triphosphate), encoded by NIDE_RS06170.

superpathway of histidine, purine, and pyrimidine biosynthesis
- S-Dihydroorotate + Ubiquinone-8 => Orotate + Ubiquinol-8 in the cytosol. (S)-dihydroorotate:quinone oxidoreductase (EC 1.3.3.1, 1.3.5.2), encoded by NIDE_RS05035.

Transport, Outer Membrane Porin
- K+ [extracellular space] <=> K+ [cytosol]. Potassium uptake (EC 1.A.1.-.-), encoded by NIDE_RS17980 and NIDE_RS01270 and NIDE_RS14350.

Respiration
- NADP + H+ + Reducedferredoxin <=> NADPH + Oxidizedferredoxin in the cytosol. Ferredoxin:NADP+ oxidoreductase (EC 1.18.1.2), encoded by NIDE_RS11250.

sedoheptulose bisphosphate bypass
- ATP + Sedoheptulose7-phosphate <=> ADP + H+ + Sedoheptulose 1,7-bisphosphate in the cytosol. ATP:Sedoheptulose 7-phosphate 1-phosphotransferase (EC 2.7.1.11), encoded by NIDE_RS14570 and NIDE_RS19540.

pyruvate fermentation to ethanol II
- Pyruvate + H+ <=> CO2 + Acetaldehyde in the cytosol. pyruvate carboxy-lyase (acetaldehyde-forming) (EC 4.1.1.1), encoded by NIDE_RS07670.

pentose phosphate pathway (oxidative branch) I
- NADP + D-glucose-6-phosphate <=> NADPH + H+ + 6-phospho-D-glucono-1-5-lactone in the cytosol. D-glucose-6-phosphate:NADP+ 1-oxidoreductase (EC 1.1.1.363, 1.1.1.49), encoded by NIDE_RS02145 and NIDE_RS10075.

Fatty acid activation
- ATP + CoA + octadecenoate => PPi + AMP + Octadecenoyl-CoA in the cytosol. fatty-acid--CoA ligase (octadecenoate), encoded by NIDE_RS14235 and NIDE_RS09835 and NIDE_RS05470 and NIDE_RS09885 and NIDE_RS20565 and NIDE_RS09895 and NIDE_RS12345 and NIDE_RS07995 and NIDE_RS14340 and NIDE_RS09880.

Transport, extracellular
- Ca2+ [extracellular space] + H+ [cytosol] => Ca2+ [cytosol] + H+ [extracellular space]. calcium transport in/out via proton antiporter (EC 2.A.19.-.-), no gene assigned.

Toluene degradation
- H2O + NADP + p-Hydroxybenzaldehyde => NADPH + 2 H+ + 4-Hydroxybenzoate in the cytosol. 4-Hydroxybenzaldehyde:NADP+ oxidoreductase (EC 1.2.1.7), no gene assigned.

Valine, leucine, and isoleucine metabolism
- NAD + 2-Isopropylmalate => NADH + CO2 + 4MOP in the cytosol. 3-isopropylmalate dehydrogenase, no gene assigned.

Teichoic acid biosynthesis
- Isopentenyldiphosphate + all-trans-Hexaprenyl diphosphate => PPi + H+ + all-trans-Heptaprenyl diphosphate in the cytosol. trans-hexaprenyltranstransferase (EC 2.5.1.-, 2.5.1.30), no gene assigned.

1,3-propanediol biosynthesis (engineered)
- D-Glucose [extracellular space] + H+ [extracellular space] => D-Glucose [cytosol] + H+ [cytosol]. D-glucose transport in via proton symport, no gene assigned.

L-lysine biosynthesis I
- Pyruvate + L-Aspartate4-semialdehyde => 2 H2O + H+ + Dihydrodipicolinate in the cytosol. L-Aspartate-4-semialdehyde hydro-lyase (adding pyruvate and cyclizing) (EC 4.2.1.52), no gene assigned.

Fatty acid synthesis
- 16 NADPH + 15 H+ + Acetoacetyl-ACP + 7 Malonyl-acyl-carrierprotein- => 8 H2O + 16 NADP + 7 CO2 + 7 ACP + Octadecanoyl-ACP in the cytosol. Fatty acid biosynthesis (n-C18:0), no gene assigned.